Pathway: Glutathione metabolism - Mesorhizobium ciceri CC1192
KEGG pathway mcic00480
Organism: Mesorhizobium ciceri CC1192 (Prokaryotes > Bacteria > Alphaproteobacteria > Mesorhizobium)
The steps and any description are KEGG's general ones. This genome's genes are matched to them by orthology.
Class: Metabolism > Metabolism of other amino acids

Glutathione biosynthesis, glutamate => glutathione (module M00118, complete in this genome):
1. L-Glutamate => gamma-L-Glutamyl-L-cysteine. ATP + L-Glutamate + L-Cysteine <=> ADP + Orthophosphate + gamma-L-Glutamyl-L-cysteine (R00894, EC 6.3.2.2). Catalysed by glutamate---cysteine ligase: A4R28_29760.
2. gamma-L-Glutamyl-L-cysteine => Glutathione. ATP + gamma-L-Glutamyl-L-cysteine + Glycine <=> ADP + Orthophosphate + Glutathione (R00497, EC 6.3.2.3). Catalysed by glutathione synthase: A4R28_24725.

Further reactions:
  5-Oxoproline => L-Glutamate. ATP + 5-Oxoproline + 2 H2O <=> ADP + Orthophosphate + L-Glutamate (R00251, EC 3.5.2.9). Catalysed by 5-oxoprolinase (ATP-hydrolysing): A4R28_11980; 5-oxoprolinase (ATP-hydrolysing) subunit A: A4R28_00050, A4R28_00110.
  NADPH + Glutathione disulfide => NADP+ + Glutathione. 2 Glutathione + NADP+ <=> Glutathione disulfide + NADPH + H+ (R00115, EC 1.8.1.7). Catalysed by glutathione reductase (NADPH): A4R28_07520.
  Glutathione => Cys-Gly + L-Glutamate. Glutathione + H2O <=> Cys-Gly + L-Glutamate (R00494, EC 3.4.19.13). Catalysed by gamma-glutamyltranspeptidase / glutathione hydrolase: ggt (A4R28_28895), A4R28_25140.
  Cys-Gly => Glycine + L-Cysteine. Cys-Gly + H2O <=> L-Cysteine + Glycine (R00899, EC 3.4.11.1, 3.4.11.2). Catalysed by leucyl aminopeptidase: A4R28_28480, A4R28_03375, A4R28_07280; aminopeptidase N: pepN (A4R28_02750).
  Glutathione + L-Amino acid => (5-L-Glutamyl)-L-amino acid + Cys-Gly. Glutathione + L-Amino acid <=> Cys-Gly + (5-L-Glutamyl)-L-amino acid (R01262, EC 2.3.2.2). Catalysed by gamma-glutamyltranspeptidase / glutathione hydrolase: ggt, A4R28_25140.
  RX + Glutathione => R-S-Glutathione. RX + Glutathione <=> Halide + R-S-Glutathione (R03522, EC 2.5.1.18). Catalysed by glutathione S-transferase: A4R28_31595, A4R28_03120, A4R28_03480, A4R28_03895, A4R28_05180, A4R28_07960, A4R28_10480, A4R28_15410, A4R28_16380, A4R28_16575, A4R28_19645, A4R28_19790, A4R28_24530, A4R28_24610, A4R28_25800.
  R-S-Glutathione => R-S-Cysteinylglycine + L-Glutamate. R-S-Glutathione + H2O <=> R-S-Cysteinylglycine + L-Glutamate (R03916, EC 2.3.2.2). Catalysed by gamma-glutamyltranspeptidase / glutathione hydrolase: ggt, A4R28_25140.
  R-S-Cysteinylglycine => S-Substituted L-cysteine + Glycine. R-S-Cysteinylglycine + H2O <=> S-Substituted L-cysteine + Glycine (R04951, EC 3.4.11.1, 3.4.11.2). Catalysed by leucyl aminopeptidase: A4R28_28480, A4R28_03375, A4R28_07280; aminopeptidase N: pepN.
  Glutathione <=> Cys-Gly + 5-Oxoproline (R11861, EC 4.3.2.7). Catalysed by glutathione-specific gamma-glutamylcyclotransferase: A4R28_12245, A4R28_14105, A4R28_19010.
  Glutathione => Glutathione disulfide. 2 Glutathione + ROOH <=> Glutathione disulfide + H2O + ROH (R12578, EC 1.11.1.27). Catalysed by glutaredoxin/glutathione-dependent peroxiredoxin: A4R28_02010.
  NADP+ => NADPH. Isocitrate + NADP+ <=> 2-Oxoglutarate + CO2 + NADPH + H+ (R00267, EC 1.1.1.42). Catalysed by isocitrate dehydrogenase: A4R28_05190.
  NADP+ => NADPH. 6-Phospho-D-gluconate + NADP+ <=> D-Ribulose 5-phosphate + CO2 + NADPH + H+ (R01528, EC 1.1.1.44). Catalysed by 6-phosphogluconate dehydrogenase: A4R28_18200, A4R28_23115.
  NADP+ => NADPH. beta-D-Glucose 6-phosphate + NADP+ <=> D-Glucono-1,5-lactone 6-phosphate + NADPH + H+ (R02736, EC 1.1.1.363, 1.1.1.49). Catalysed by glucose-6-phosphate 1-dehydrogenase: A4R28_29220, A4R28_23120.
  L-Ornithine => Putrescine. L-Ornithine <=> Putrescine + CO2 (R00670, EC 4.1.1.17). Catalysed by ornithine decarboxylase: A4R28_12015, A4R28_17100.

Modules complete in this genome:
  Glutathione biosynthesis, glutamate => glutathione (M00118)
